Ubiquinone and other terpenoid-quinone biosynthesis in Streptococcus mutans TCI 222
Subsystem of AGORA2 Streptococcus mutans TCI 222, a genome-scale metabolic model of Streptococcus mutans TCI 222, version 2.01. It holds 18 reactions.

reaction | equation | compartment | EC | gene rule | PMID
CHRPL: Chorismate pyruvate lyase | chorismate -> 4-hydroxybenzoate + Pyruvate | cytosol | 4.1.3.40 | - | -
HBZOPT: Hydroxybenzoate octaprenyltransferase | 4-hydroxybenzoate + all-trans-Octaprenyl diphosphate -> 3-Octaprenyl-4-hydroxybenzoate + Diphosphate | cytosol | 2.5.1.39 | - | -
OPHBDC: Octaprenyl-hydroxybenzoate decarboxylase | 3-Octaprenyl-4-hydroxybenzoate + H+ -> 2-Octaprenylphenol + CO2 | cytosol | 4.1.1.- | - | -
OPHHX3: 2-Octaprenylphenol hydroxylase (anaerobic) | 2-Octaprenylphenol + 2 ATP + 3 H2O + NAD+ -> 2-Octaprenyl-6-hydroxyphenol + 2 ADP + 3 H+ + NADH + 2 phosphate | cytosol | - | - | -
OHPHM: 2-octaprenyl-6-hydroxyphenol methylase | 2-Octaprenyl-6-hydroxyphenol + S-Adenosyl-L-methionine -> 2-Octaprenyl-6-methoxyphenol + S-Adenosyl-L-homocysteine + H+ | cytosol | 2.1.1.222, 2.1.1.64 | - | -
OMPHHX3: 2-octaprenyl-6-methoxyphenol hydroxylase (anaerobic) | 2-Octaprenyl-6-methoxyphenol + 2 ATP + 3 H2O + NAD+ -> 2-Octaprenyl-6-methoxy-1,4-benzoquinol + 2 ADP + 3 H+ + NADH + 2 phosphate | cytosol | 1.14.13.- | - | -
OMBZLM: 2-Octaprenyl-6-methoxy-benzoquinol methylase | 2-Octaprenyl-6-methoxy-1,4-benzoquinol + S-Adenosyl-L-methionine -> 2-Octaprenyl-3-methyl-6-methoxy- 1,4-benzoquinol + S-Adenosyl-L-homocysteine + H+ | cytosol | 2.1.1.201 | - | -
OMMBLHX3: 2-Octaprenyl-3-methyl-6-methoxy-1,4-benzoquinol hydroxylase (anaerobic) | 2-Octaprenyl-3-methyl-6-methoxy- 1,4-benzoquinol + 2 ATP + 3 H2O + NAD+ -> 2-Octaprenyl-3-methyl-5-hydroxy-6-methoxy-1,4-benzoquinol + 2 ADP + 3 H+ + NADH + 2 phosphate | cytosol | 1.14.13.- | - | -
DMQMT: 3-Dimethylubiquinonol 3-methyltransferase | 2-Octaprenyl-3-methyl-5-hydroxy-6-methoxy-1,4-benzoquinol + S-Adenosyl-L-methionine -> S-Adenosyl-L-homocysteine + H+ + Ubiquinol-8 | cytosol | 2.1.1.64 | - | -
AMMQT7rev: S-adenosylmethione:2-demthylmenaquinone methyltransferase (menaquinone 7), reversed | S-Adenosyl-L-homocysteine + H+ + Menaquinone 7 -> 2-Demethylmenaquinone 7 + S-Adenosyl-L-methionine | cytosol | 2.1.1.163 | - | -
DHNAOT7: 1,4-dihydroxy-2-naphthoate polyprenyltransferase | 2-Demethylmenaquinone 7 + CO2 + NADH + Diphosphate -> 1,4-Dihydroxy-2-naphthoate + all-trans-Heptaprenyl diphosphate + NAD+ | cytosol | 2.5.1.74 | - | -
DHNAOT4: 1,4-dihydroxy-2-naphthoate octaprenyltransferase | 1,4-Dihydroxy-2-naphthoate + H+ + all-trans-Octaprenyl diphosphate -> 2-Demethylmenaquinol 8 + CO2 + Diphosphate | cytosol | 2.5.1.74 | - | -
AMMQT8: S-adenosylmethione:2-demthylmenaquinone methyltransferase (menaquinone 8) | 2-Demethylmenaquinone 8 + S-Adenosyl-L-methionine -> S-Adenosyl-L-homocysteine + H+ + Menaquinone 8 | cytosol | - | - | -
2S6HCC: 2 succinyl 6 hydroxy 2 4 cyclohexadiene 1 carboxylate synthase | 2-Oxoglutarate + H+ + Isochorismate <-> 2-Succinyl-6-hydroxy-2,4-cyclohexadiene-1-carboxylate + CO2 + Pyruvate | cytosol | 4.2.99.20, 2.2.1.9 | - | -
SUCBZS: O-succinylbenzoate-CoA synthase | 2-Succinyl-6-hydroxy-2,4-cyclohexadiene-1-carboxylate -> H2O + o-Succinylbenzoate | cytosol | 4.2.1.- | - | -
SUCBZL: o-succinylbenzoate-CoA ligase | ATP + CoA + o-Succinylbenzoate -> AMP + Diphosphate + O-Succinylbenzoyl-CoA | cytosol | 6.2.1.26 | - | -
NPHS: naphthoate synthase | O-Succinylbenzoyl-CoA -> CoA + 1,4-Dihydroxy-2-naphthoate | cytosol | 4.1.3.36 | - | -
ICHORS: isochorismate synthase | chorismate <-> Isochorismate | cytosol | 5.4.99.6 | - | -